One subsystem of AGORA2 Klebsiella pneumoniae PR04, a genome-scale metabolic model of Klebsiella pneumoniae PR04, version 2.01: 3 reactions and 9 genes.
Reactions are grouped by the subsystem they have in other AGORA2 strains.

1. geranyl-diphosphate diphosphate-lyase [(3R)-linalool-forming]
   Geranyl diphosphate + H2O <=> (3R)-Linalool + Diphosphate  (cytoplasm)
   Genes: WP_002898432.1 or G421_RS02640

2. geranial:NAD+ oxidoreductase
   H2O + NAD+ + trans-Citral <=> Geranic acid + 2 H+ + NADH  (cytoplasm)
   Genes: WP_023158325.1 or G421_RS21755 or G421_RS23180 or WP_002913227.1 or WP_002920570.1

3. 3-hydroxy-5-methylhex-4-enoyl-CoA:NAD+ oxidoreductase
   3-Hydroxy-5-methylhex-4-enoyl-CoA + NAD+ <=> 5-Methyl-3-oxo-4-hexenoyl-CoA + H+ + NADH  (cytoplasm)
   Genes: G421_RS07770 or G421_RS20370

Genes: WP_002898432.1, G421_RS02640, WP_023158325.1, G421_RS21755, G421_RS23180, WP_002913227.1, WP_002920570.1, G421_RS07770, G421_RS20370

Subsystem: Geraniol degradation